One subsystem of Path2Models BMID000000142436, a genome-scale metabolic model of Liberibacter crescens (strain BT-1): 3 reactions and 9 genes.
The model assigns no subsystems; reactions are grouped by the KEGG pathway of their KEGG reaction, so a group may be only a fragment of its pathway. Arrows are two-way because the pipeline did not curate directions.

1. Succinate:ubiquinone oxidoreductase, EC 1.3.5.1
   succinate(2-) + Ubiquinone <-> Ubiquinol + fumarate(2-)  (intracellular)
   Genes: B488_07480 or B488_07490 or B488_07500 or B488_07510

2. Acetyl-CoA:formate C-acetyltransferase, EC 1.97.1.4, 2.3.1.54
   CoA + pyruvate <-> acetyl-CoA(4-) + formate  (intracellular)
   Genes: B488_07400 or B488_11010 or B488_11020 or B488_11030 or B488_11040

3. pyruvate:ferredoxin 2-oxidoreductase (CoA-acetylating), EC 1.2.7.-, 1.2.7.1
   H(+) + CO(2) + reduced ferredoxin + acetyl-CoA(4-) <-> CoA + oxidized ferredoxin + pyruvate  (intracellular)
   Genes: B488_07400 or B488_11010 or B488_11020 or B488_11030 or B488_11040

Subsystem: Butanoate metabolism